One subsystem of reannotated_base_v3 (JBEI/OMG), a genome-scale metabolic model of an organism or community that the file does not name: 3 reactions.
The model file names no subsystems; reactions are grouped by the subsystem or pathway that their identifiers have in BiGG, VMH, KEGG or MetaCyc, so a group may be only a fragment of its pathway.

- Pyrene-4,5-dione <-> Phenanthrene-4,5-dicarboxylate in the cytosol. R09218 (EC 1.6.-.-), no gene assigned. KEGG R09218.
- NADH + O2 + H+ + Phthalate <-> NAD + Phthalate-4,5-cis-dihydrodiol in the cytosol. Phthalate,NADH:oxygen oxidoreductase (4,5-hydroxylating) (EC 1.14.12.7), no gene assigned. Rhea 17492; KEGG R03630.
- 4,5-Dihydroxyphthalate <-> CO2 + Protocatechuate in the cytosol. 4,5-Dihydroxyphthalate carboxy-lyase (3,4-dihydroxybenzoate-forming) (EC 4.1.1.55), no gene assigned. Rhea 24187; KEGG R01635.

Subsystem: Polycyclic aromatic hydrocarbon degradation